A KEGG organism pathway
Organism: Methylocystis bryophila (Prokaryotes > Bacteria > Alphaproteobacteria > Methylocystis)
Derived from the reference map by orthology, which does not show that the pathway is active here.

## Reaction sequence 1
1) D-Fructose 6-phosphate => D-Glucosamine 6-phosphate. L-Glutamine + D-Fructose 6-phosphate <=> L-Glutamate + D-Glucosamine 6-phosphate (R00768, EC 2.6.1.16). Catalysed by glutamine---fructose-6-phosphate transaminase (isomerizing): B1812_10420.
2) D-Glucosamine 6-phosphate => alpha-D-Glucosamine 1-phosphate. alpha-D-Glucosamine 1-phosphate <=> D-Glucosamine 6-phosphate (R02060, EC 5.4.2.10). Catalysed by phosphoglucosamine mutase: B1812_19280.
3) alpha-D-Glucosamine 1-phosphate => N-Acetyl-alpha-D-glucosamine 1-phosphate. Acetyl-CoA + alpha-D-Glucosamine 1-phosphate <=> CoA + N-Acetyl-alpha-D-glucosamine 1-phosphate (R05332, EC 2.3.1.157). Catalysed by bifunctional UDP-N-acetylglucosamine pyrophosphorylase / glucosamine-1-phosphate N-acetyltransferase: B1812_10425.
4) N-Acetyl-alpha-D-glucosamine 1-phosphate => UDP-N-acetyl-alpha-D-glucosamine. UTP + N-Acetyl-alpha-D-glucosamine 1-phosphate <=> Diphosphate + UDP-N-acetyl-alpha-D-glucosamine (R00416, EC 2.7.7.23). Catalysed by bifunctional UDP-N-acetylglucosamine pyrophosphorylase / glucosamine-1-phosphate N-acetyltransferase: B1812_10425; UDP-N-acetylglucosamine pyrophosphorylase: B1812_01375.
5) UDP-N-acetyl-alpha-D-glucosamine => UDP-N-acetyl-3-(1-carboxyvinyl)-D-glucosamine. Phosphoenolpyruvate + UDP-N-acetyl-alpha-D-glucosamine <=> UDP-N-acetyl-3-(1-carboxyvinyl)-D-glucosamine + Orthophosphate (R00660, EC 2.5.1.7). Catalysed by UDP-N-acetylglucosamine 1-carboxyvinyltransferase: B1812_20265.
6) UDP-N-acetyl-3-(1-carboxyvinyl)-D-glucosamine => UDP-N-acetylmuramate. UDP-N-acetylmuramate + NAD+ <=> UDP-N-acetyl-3-(1-carboxyvinyl)-D-glucosamine + NADH + H+ (R03191, EC 1.3.1.98). Catalysed by UDP-N-acetylmuramate dehydrogenase: B1812_11755. Alternatively: UDP-N-acetylmuramate + NADP+ <=> UDP-N-acetyl-3-(1-carboxyvinyl)-D-glucosamine + NADPH + H+ (R03192, EC 1.3.1.98). Catalysed by UDP-N-acetylmuramate dehydrogenase: B1812_11755.

## Reaction sequence 2
1) Sedoheptulose 7-phosphate <=> D-glycero-beta-D-manno-Heptose 7-phosphate (R05645, EC 5.3.1.28). Catalysed by D-sedoheptulose 7-phosphate isomerase: B1812_08920, B1812_21425.
2) D-glycero-beta-D-manno-Heptose 7-phosphate => D-glycero-beta-D-manno-Heptose 1,7-bisphosphate. ATP + D-glycero-beta-D-manno-Heptose 7-phosphate <=> ADP + D-glycero-beta-D-manno-Heptose 1,7-bisphosphate (R05646, EC 2.7.1.167). Catalysed by D-beta-D-heptose 7-phosphate kinase / D-beta-D-heptose 1-phosphate adenosyltransferase: B1812_11925.
3) D-glycero-beta-D-manno-Heptose 1,7-bisphosphate => D-glycero-beta-D-manno-Heptose 1-phosphate. D-glycero-beta-D-manno-Heptose 1,7-bisphosphate + H2O <=> D-glycero-beta-D-manno-Heptose 1-phosphate + Orthophosphate (R05647, EC 3.1.3.82). Catalysed by D-glycero-D-manno-heptose 1,7-bisphosphate phosphatase: B1812_17365.
4) D-glycero-beta-D-manno-Heptose 1-phosphate => ADP-D-glycero-beta-D-manno-heptose. ATP + D-glycero-beta-D-manno-Heptose 1-phosphate <=> Diphosphate + ADP-D-glycero-beta-D-manno-heptose (R05644, EC 2.7.7.70). Catalysed by D-beta-D-heptose 7-phosphate kinase / D-beta-D-heptose 1-phosphate adenosyltransferase: B1812_11925.
5) ADP-D-glycero-beta-D-manno-heptose <=> ADP-L-glycero-beta-D-manno-heptose (R05176, EC 5.1.3.20). Catalysed by ADP-L-glycero-D-manno-heptose 6-epimerase: B1812_17360.

## Reaction sequence 3
1) D-Glucose 1-phosphate => dTDP-glucose. dTTP + D-Glucose 1-phosphate <=> Diphosphate + dTDP-glucose (R02328, EC 2.7.7.24). Catalysed by glucose-1-phosphate thymidylyltransferase: B1812_11920.
2) dTDP-glucose => dTDP-4-oxo-6-deoxy-D-glucose. dTDP-glucose <=> dTDP-4-oxo-6-deoxy-D-glucose + H2O (R06513, EC 4.2.1.46). Catalysed by dTDP-glucose 4,6-dehydratase: B1812_11905, B1812_21430.
3) dTDP-4-oxo-6-deoxy-D-glucose <=> dTDP-4-dehydro-beta-L-rhamnose (R06514, EC 5.1.3.13). Catalysed by dTDP-4-dehydrorhamnose 3,5-epimerase: B1812_08390, B1812_11910.
4) dTDP-4-dehydro-beta-L-rhamnose => dTDP-L-rhamnose. dTDP-L-rhamnose + NADP+ <=> dTDP-4-dehydro-beta-L-rhamnose + NADPH + H+ (R02777, EC 1.1.1.133). Catalysed by dTDP-4-dehydrorhamnose reductase: B1812_11915.

## Reaction sequence 4
1) UDP-N-acetyl-alpha-D-glucosamine => UDP-N-acetyl-2-amino-2-deoxy-D-glucuronate. UDP-N-acetyl-alpha-D-glucosamine + 2 NAD+ + H2O <=> UDP-N-acetyl-2-amino-2-deoxy-D-glucuronate + 2 NADH + 2 H+ (R00421, EC 1.1.1.136). Catalysed by UDP-N-acetyl-D-glucosamine/UDP-N-acetyl-D-galactosamine dehydrogenase: B1812_01450.
2) UDP-N-acetyl-2-amino-2-deoxy-D-glucuronate <=> UDP-N-acetyl-D-galactosaminuronic acid (R08706, EC 5.1.3.45). Catalysed by UDP-N-acetylglucosamine/UDP-N-acetyl-alpha-D-glucosaminouronate 4-epimerase: B1812_01445.
3) From the substrate of step 1: UDP-N-acetyl-alpha-D-glucosamine <=> UDP-N-acetyl-D-galactosamine (R00418, EC 5.1.3.7). Catalysed by UDP-N-acetylglucosamine/UDP-N-acetyl-alpha-D-glucosaminouronate 4-epimerase: B1812_01445.
4) UDP-N-acetyl-D-galactosamine => UDP-N-acetyl-D-galactosaminuronic acid. UDP-N-acetyl-D-galactosamine + 2 NAD+ + H2O <=> UDP-N-acetyl-D-galactosaminuronic acid + 2 NADH + 2 H+ (R06894, EC 1.1.1.-). Catalysed by UDP-N-acetyl-D-glucosamine/UDP-N-acetyl-D-galactosamine dehydrogenase: B1812_01450.

## Reaction sequence 5
1) alpha-D-Glucose => alpha-D-Glucose 6-phosphate. ATP + alpha-D-Glucose <=> ADP + alpha-D-Glucose 6-phosphate (R01786, EC 2.7.1.2). Catalysed by glucokinase: B1812_15765.
2) alpha-D-Glucose 6-phosphate => D-Glucose 1-phosphate. D-Glucose 1-phosphate <=> alpha-D-Glucose 6-phosphate (R00959, EC 5.4.2.2). Catalysed by phosphomannomutase / phosphoglucomutase: B1812_02305.
3) D-Glucose 1-phosphate => UDP-glucose. UTP + D-Glucose 1-phosphate <=> Diphosphate + UDP-glucose (R00289, EC 2.7.7.9). Catalysed by UTP--glucose-1-phosphate uridylyltransferase: B1812_09590.

## Reaction sequence 6
1) D-Fructose 6-phosphate <=> D-Mannose 6-phosphate. D-Mannose 6-phosphate <=> D-Fructose 6-phosphate (R00772, EC 5.3.1.8). Catalysed by mannose-1-phosphate guanylyltransferase / mannose-6-phosphate isomerase: B1812_02400.
2) D-Mannose 6-phosphate <=> D-Mannose 1-phosphate (R01818, EC 5.4.2.8). Catalysed by phosphomannomutase / phosphoglucomutase: B1812_02305.
3) D-Mannose 1-phosphate => GDP-mannose. GTP + D-Mannose 1-phosphate <=> Diphosphate + GDP-mannose (R00885, EC 2.7.7.13). Catalysed by mannose-1-phosphate guanylyltransferase: B1812_21410; mannose-1-phosphate guanylyltransferase / mannose-6-phosphate isomerase: B1812_02400.

## Reaction sequence 7
1) GDP-mannose => GDP-4-dehydro-6-deoxy-D-mannose. GDP-mannose <=> GDP-4-dehydro-6-deoxy-D-mannose + H2O (R00888, EC 4.2.1.47). Catalysed by GDPmannose 4,6-dehydratase: B1812_17905.
2) GDP-4-dehydro-6-deoxy-D-mannose => GDP-6-deoxy-D-mannose. GDP-6-deoxy-D-mannose + NAD+ <=> GDP-4-dehydro-6-deoxy-D-mannose + NADH + H+ (R03397, EC 1.1.1.281). Catalysed by GDP-4-dehydro-6-deoxy-D-mannose reductase: B1812_17900. Alternatively: GDP-6-deoxy-D-mannose + NADP+ <=> GDP-4-dehydro-6-deoxy-D-mannose + NADPH + H+ (R03399, EC 1.1.1.281). Catalysed by GDP-4-dehydro-6-deoxy-D-mannose reductase: B1812_17900.

## Reaction sequence 8
1) alpha-D-Galactose => alpha-D-Galactose 1-phosphate. ATP + alpha-D-Galactose <=> ADP + alpha-D-Galactose 1-phosphate (R01092, EC 2.7.1.6). Catalysed by galactokinase: B1812_16100.
2) alpha-D-Galactose 1-phosphate => UDP-alpha-D-galactose. UDP-glucose + alpha-D-Galactose 1-phosphate <=> D-Glucose 1-phosphate + UDP-alpha-D-galactose (R00955, EC 2.7.7.12). Catalysed by UDPglucose--hexose-1-phosphate uridylyltransferase: B1812_16105.

## Reaction sequence 9
1) UDP-glucose => UDP-glucuronate. UDP-glucose + H2O + 2 NAD+ <=> UDP-glucuronate + 2 NADH + 2 H+ (R00286, EC 1.1.1.22). Catalysed by UDPglucose 6-dehydrogenase: B1812_01770.
2) UDP-glucuronate <=> UDP-D-galacturonate (R01385, EC 5.1.3.6). Catalysed by UDP-glucuronate 4-epimerase: B1812_15680.

## Reaction sequence 10 (genes listed for only part of it)
1) 1,6-Anhydro-N-acetyl-beta-muramate => N-Acetylmuramic acid 6-phosphate. ATP + 1,6-Anhydro-N-acetyl-beta-muramate + H2O <=> ADP + N-Acetylmuramic acid 6-phosphate (R12755, EC 2.7.1.170). Catalysed by anhydro-N-acetylmuramic acid kinase: B1812_00070.
2) N-Acetylmuramic acid 6-phosphate => N-Acetylmuramate. Reaction R11785. No gene is listed for this step.
3) N-Acetylmuramate => N-Acetylmuramic acid alpha-1-phosphate. N-Acetylmuramate + ATP <=> N-Acetylmuramic acid alpha-1-phosphate + ADP (R11024, EC 2.7.1.221). Catalysed by N-acetylmuramate 1-kinase: B1812_18535.
4) N-Acetylmuramic acid alpha-1-phosphate => UDP-N-acetylmuramate. N-Acetylmuramic acid alpha-1-phosphate + UTP <=> UDP-N-acetylmuramate + Diphosphate (R11025, EC 2.7.7.99). Catalysed by N-acetyl-alpha-D-muramate 1-phosphate uridylyltransferase: B1812_18530.

## Reaction sequence 11 (genes listed for only part of it)
1) Sedoheptulose 7-phosphate <=> D-glycero-alpha-D-manno-Heptose 7-phosphate (R09769, EC 5.3.1.28). Catalysed by D-sedoheptulose 7-phosphate isomerase: B1812_08920, B1812_21425.
2) D-glycero-alpha-D-manno-Heptose 7-phosphate => D-glycero-alpha-D-manno-Heptose 1,7-bisphosphate. Reaction R09770. No gene is listed for this step.
3) D-glycero-alpha-D-manno-Heptose 1,7-bisphosphate => D-glycero-alpha-D-manno-Heptose 1-phosphate. D-glycero-alpha-D-manno-Heptose 1,7-bisphosphate + H2O <=> D-glycero-alpha-D-manno-Heptose 1-phosphate + Orthophosphate (R09771, EC 3.1.3.83). Catalysed by D-glycero-D-manno-heptose 1,7-bisphosphate phosphatase: B1812_17365.
4) D-glycero-alpha-D-manno-Heptose 1-phosphate => GDP-D-glycero-alpha-D-manno-heptose. Reaction R09772. No gene is listed for this step.

## Further reactions
D-Glucose 1-phosphate => CDP-glucose. CTP + D-Glucose 1-phosphate <=> Diphosphate + CDP-glucose (R00956, EC 2.7.7.33). Catalysed by glucose-1-phosphate cytidylyltransferase: B1812_08400.
3-Deoxy-D-manno-octulosonate => CMP-3-deoxy-D-manno-octulosonate. CTP + 3-Deoxy-D-manno-octulosonate <=> Diphosphate + CMP-3-deoxy-D-manno-octulosonate (R03351, EC 2.7.7.38). Catalysed by 3-deoxy-manno-octulosonate cytidylyltransferase (CMP-KDO synthetase): B1812_03260.
UDP-glucose <=> UDP-alpha-D-galactose (R00291, EC 5.1.3.2). Catalysed by UDP-glucose 4-epimerase: B1812_09585, B1812_17370.
alpha-D-Glucose 6-phosphate <=> D-Fructose 6-phosphate (R13199, EC 5.3.1.9). Catalysed by glucose-6-phosphate isomerase: B1812_03175; transaldolase / glucose-6-phosphate isomerase: B1812_07720.
N-Acetyl-D-glucosamine => N-Acetyl-alpha-D-glucosamine 1-phosphate. N-Acetyl-D-glucosamine + ATP <=> N-Acetyl-alpha-D-glucosamine 1-phosphate + ADP (R08968, EC 2.7.1.162, 2.7.1.-). Catalysed by N-acetylmuramate 1-kinase: B1812_18535.
D-Fructose => D-Fructose 6-phosphate. ATP + D-Fructose <=> ADP + D-Fructose 6-phosphate (R00760, EC 2.7.1.4). Catalysed by fructokinase: B1812_05170.

Name of this pathway: Biosynthesis of nucleotide sugars - Methylocystis bryophila
KEGG pathway mbry01250
Class: Pathway map

## Modules complete in this genome
ADP-LDmanHep biosynthesis, sedoheptulose-7P => ADP-LDmanHep (M00064)
UDP-Glc biosynthesis, Glc => UDP-Glc (M00549)
UDP-Gal biosynthesis, Gal => UDP-Gal (M00554)
dTDP-L-Rha biosynthesis, Glc-1P => dTDP-L-Rha (M00793)
UDP-GlcNAc biosynthesis, prokaryotes, Fru-6P => UDP-GlcNAc (M00909)
UDP-MurNAc biosynthesis, Fru-6P => UDP-MurNAc (M00995)
UDP-GalNAcA biosynthesis, UDP-GlcNAc => UDP-GalNAcA (M01036)
UDP-GlcA/GalA biosynthesis, UDP-Glc => UDP-GlcA => UDP-GalA (M00999)
GDP-Man biosynthesis, Fru-6P => GDP-Man (M01000)
GDP-D-Rha biosynthesis, GDP-Man => GDP-D-Rha (M01018)
